One subsystem of 2026098.4 (emmamglass/Gardnerella_Pangenome), a genome-scale metabolic model of Bifidobacteriaceae bacterium NR026: 19 reactions and 22 genes.
The model file names no subsystems; reactions are grouped by the subsystem or pathway that their identifiers have in BiGG, VMH, KEGG or MetaCyc, so a group may be only a fragment of its pathway.
Identifiers like roa:Pd630_LPD07389 are KEGG genes, often of other species, which seem to stand in for this genome's matching genes.

1. 2-Phospho-D-glycerate 2,3-phosphomutase, EC 5.4.2.1, 5.4.2.11, 5.4.2.12
   3-Phosphoglycerate ⇌ 2-Phospho-D-glycerate  (cytosol)
   Genes: roa:Pd630_LPD07389 or bcho:BcFMB_06125 or mib:UY43_C0001G0586 or bths:CNY62_11350 or gvg:HMPREF0421_20538

2. 14-3-2-protein, EC 4.2.1.11
   2-Phospho-D-glycerate ⇌ H2O + Phosphoenolpyruvate  (cytosol)
   Genes: gvg:HMPREF0421_20718

3. ATP:pyruvate 2-O-phosphotransferase, EC 2.7.1.40
   ADP + Phosphoenolpyruvate + H+ ⇌ ATP + Pyruvate  (cytosol)
   Genes: gvg:HMPREF0421_20976

4. (S)-Lactate:NAD+ oxidoreductase, EC 1.1.1.27
   L-Lactate + NAD ⇌ Pyruvate + NADH + H+  (cytosol)
   Genes: gvg:HMPREF0421_20527 or gva:HMPREF0424_0663

5. pyruvate dehydrogenase E1 component alpha subunit, EC 1.2.4.1, 2.2.1.6, 4.1.1.1
   Pyruvate + TPP + H+ → CO2 + 2-Hydroxyethyl-ThPP  (cytosol)
   Genes: gvg:HMPREF0421_20896

6. Alpha-D-Glucose-1-Phosphate Phosphohydrolase, EC 3.1.3.10
   H2O + Glucose-1-phosphate → ALPHA-D-GLUCOSE + Phosphate  (cytosol)
   Genes: gvh:HMPREF9231_1023

7. Polyphosphate:D-glucose 6-phosphotransferase, EC 2.7.1.63
   ALPHA-D-GLUCOSE → 6-O-phosphonato-alpha-D-glucopyranose  (cytosol)
   Genes: gvg:HMPREF0421_20797

8. RXN-6182, EC 5.3.1.9
   6-O-phosphonato-alpha-D-glucopyranose ⇌ 6-O-phosphonato-beta-D-fructofuranose  (cytosol)
   Genes: gvg:HMPREF0421_21223

9. ATP:alpha-D-glucose 6-phosphotransferase, EC 2.7.1.1, 2.7.1.2
   ATP + ALPHA-D-GLUCOSE ⇌ ADP + H+ + 6-O-phosphonato-alpha-D-glucopyranose  (cytosol)
   Genes: gvg:HMPREF0421_20174

10. Phosphoglucomutase, EC 5.4.2.2, 5.4.2.5
   Glucose-1-phosphate ⇌ D-glucose-6-phosphate  (cytosol)
   Genes: gva:HMPREF0424_0298 or stur:STURON_00823

11. Glucose-6-Phosphate Isomerase, EC 5.1.3.15, 5.3.1.9
   D-glucose-6-phosphate ⇌ beta-D-Glucose 6-phosphate  (cytosol)
   Genes: gvg:HMPREF0421_21223

12. Glucose-6-Phosphate Isomerase, EC 5.3.1.9
   beta-D-Glucose 6-phosphate ⇌ D-fructose-6-phosphate  (cytosol)
   Genes: gvg:HMPREF0421_21223

13. Glucokinase, EC 2.7.1.1, 2.7.1.2
   ATP + beta-D-Glucose ⇌ ADP + H+ + beta-D-Glucose 6-phosphate  (cytosol)
   Genes: gvg:HMPREF0421_20174

14. ALCOHOL-DEHYDROG-RXN, EC 1.1.1.1, 1.1.1.71
   Ethanol + NAD ⇌ NADH + H+ + Acetaldehyde  (cytosol)
   Genes: gvh:HMPREF9231_0240

15. 3-PGK, EC 2.7.2.3
   ATP + 3-Phosphoglycerate ⇌ 1,3-Bisphospho-D-glycerate + ADP  (cytosol)
   Genes: gvg:HMPREF0421_20767 or dsd:GD606_04755

16. 3-phosphoglyceraldehyde dehydrogenase, EC 1.2.1.12, 1.2.1.59
   NAD + Phosphate + Glyceraldehyde3-phosphate ⇌ NADH + H+ + 1,3-Bisphospho-D-glycerate  (cytosol)
   Genes: gvg:HMPREF0421_21168

17. 1,6-Diphosphofructose aldolase, EC 4.1.2.13
   1,6-di-O-phosphonato-beta-D-fructofuranose ⇌ Glycerone-phosphate + Glyceraldehyde3-phosphate  (cytosol)
   Genes: gvg:HMPREF0421_20056

18. Triosephosphate Isomerase, EC 5.3.1.1
   Glyceraldehyde3-phosphate ⇌ Glycerone-phosphate  (cytosol)
   Genes: gvg:HMPREF0421_20768

19. Polyphosphate:D-glucose 6-phosphotransferase, EC 2.7.1.63
   beta-D-Glucose → beta-D-Glucose 6-phosphate  (cytosol)
   Genes: gvg:HMPREF0421_20797

Subsystem: Glycolysis / Gluconeogenesis